GCA_029023785.1 (dienerlab/2026_strain_course): L-tyrosine degradation V (Stickland reaction)
Organism: an organism or community that the file does not name
19 reactions and 3 genes.

- NAD + PLCT <-> H+ + NADH + Phenylpyruvate in the cytosol. Phenyllactate:NAD+ oxidoreductase (EC 1.1.1.110), encoded by CP118955_1_1477.
- 2-Oxoglutarate + L-Phenylalanine <-> L-Glutamate + Phenylpyruvate in the cytosol. L-Phenylalanine:2-oxoglutarate aminotransferase (EC 2.6.1.1, 2.6.1.57, 2.6.1.27), encoded by CP118955_1_417 or CP118955_1_801.
- 2-Oxoglutarate + L-Aspartate <-> Oxaloacetate + L-Glutamate in the cytosol. L-Aspartate:2-oxoglutarate aminotransferase (EC 2.6.1.1, 2.6.1.57, 2.6.1.27), encoded by CP118955_1_417 or CP118955_1_801.
- 2-Oxoglutarate + L-Tryptophan <-> L-Glutamate + Indolepyruvate in the cytosol. L-Tryptophan:2-oxoglutarate aminotransferase (EC 2.6.1.1, 2.6.1.57, 2.6.1.27), encoded by CP118955_1_417 or CP118955_1_801.
- 2-Oxoglutarate + L-Tyrosine <-> L-Glutamate + p-hydroxyphenylpyruvate in the cytosol. L-Tyrosine:2-oxoglutarate aminotransferase (EC 2.6.1.1, 2.6.1.57, 2.6.1.27), encoded by CP118955_1_417 or CP118955_1_801.
- 2-Oxoglutarate + L-Cysteine <-> L-Glutamate + Mercaptopyruvate in the cytosol. L-Cysteine:2-oxoglutarate aminotransferase (EC 2.6.1.1, 2.6.1.57, 2.6.1.27), encoded by CP118955_1_417 or CP118955_1_801.
- 2-Oxoglutarate + L-Cysteate <-> L-Glutamate + 3-Sulfopyruvate in the cytosol. L-Cysteate:2-oxoglutarate aminotransferase (EC 2.6.1.1, 2.6.1.57, 2.6.1.27), encoded by CP118955_1_417 or CP118955_1_801.
- 2-Oxoglutarate + 3-Sulfinoalanine <-> L-Glutamate + 3-Sulfinopyruvate in the cytosol. 3-Sulfino-L-alanine:2-oxoglutarate aminotransferase (EC 2.6.1.1, 2.6.1.57, 2.6.1.27), encoded by CP118955_1_417 or CP118955_1_801.
- 2-Oxoglutarate + 5-Hydroxy-L-tryptophan <-> L-Glutamate + 5-Hydroxyindolepyruvate in the cytosol. 5-Hydroxy-L-tryptophan:2-oxoglutarate aminotransferase (EC 2.6.1.1, 2.6.1.57, 2.6.1.27), encoded by CP118955_1_417 or CP118955_1_801.
- L-Glutamate + 4-methylthio 2-oxobutyrate <-> L-Methionine + 2-Oxoglutarate in the cytosol. 2-keto-4-methylthiobutyrate transamination (EC 2.6.1.1, 2.6.1.57, 2.6.1.27), encoded by CP118955_1_417 or CP118955_1_801.
- 2-Oxoglutarate + (2S,4R)-2-amino-4-hydroxypentanedioate <-> L-Glutamate + (2R)-2-hydroxy-4-oxopentanedioate in the cytosol. L-erythro-4-Hydroxyglutamate:2-oxoglutarate aminotransferase (EC 2.6.1.1, 2.6.1.57, 2.6.1.27), encoded by CP118955_1_417 or CP118955_1_801.
- L-Tyrosine + 4-methylthio 2-oxobutyrate <-> L-Methionine + p-hydroxyphenylpyruvate in the cytosol. methionine aminotransferase (EC 2.6.1.1, 2.6.1.57, 2.6.1.5, 2.6.1.27), encoded by CP118955_1_417 or CP118955_1_801.
- NAD + HPL <-> H+ + NADH + p-hydroxyphenylpyruvate in the cytosol. 4-hydroxyphenyllactate:NAD+ oxidoreductase (EC 1.1.1.110), encoded by CP118955_1_1477.
- NAD + (R)-3-(4-Hydroxyphenyl)lactate <-> H+ + NADH + p-hydroxyphenylpyruvate in the cytosol. (R)-3-(4-hydroxyphenyl)lactate:NAD+ 2-oxidoreductase (EC 1.1.1.110), encoded by CP118955_1_1477.
- NADP + HPL <-> H+ + NADPH + p-hydroxyphenylpyruvate in the cytosol. 4-Hydroxyphenyllactate:NADP+ oxidoreductase (EC 1.1.1.110), encoded by CP118955_1_1477.
- NADP + (R)-3-(4-Hydroxyphenyl)lactate <-> H+ + NADPH + p-hydroxyphenylpyruvate in the cytosol. (R)-3-(4-hydroxyphenyl)lactate:NADP+ 2-oxidoreductase (EC 1.1.1.110), encoded by CP118955_1_1477.
- NAD + Indolelactate <-> H+ + NADH + Indolepyruvate in the cytosol. Indolelactate:NAD+ oxidoreductase (EC 1.1.1.110), encoded by CP118955_1_1477.
- Oxaloacetate + Pretyrosine <-> L-Aspartate + Prephenate in the cytosol. L-arogenate:2-oxoglutarate aminotransferase (EC 2.6.1.1, 2.6.1.57, 2.6.1.27), encoded by CP118955_1_417 or CP118955_1_801.
- NADP + PLCT <-> H+ + NADPH + Phenylpyruvate in the cytosol. Phenyllactate:NADP+ oxidoreductase (EC 1.1.1.110), encoded by CP118955_1_1477.